# Nucleotide metabolism - Oenococcus alcoholitolerans
KEGG pathway oao01232
Organism: Oenococcus alcoholitolerans (Prokaryotes > Bacteria > Bacilli > Oenococcus)
The steps and any description are KEGG's general ones. This genome's genes are matched to them by orthology.
Only part of this genome's gene assignments is listed here.
Class: Pathway map

[Reactions]
- N6-(1,2-Dicarboxyethyl)-AMP => AMP. N6-(1,2-Dicarboxyethyl)-AMP <=> Fumarate + AMP (R01083, EC 4.3.2.2). Catalysed by adenylosuccinate lyase: purB (ACKP2L_03995).
- Xanthosine 5'-phosphate => GMP. ATP + Xanthosine 5'-phosphate + Ammonia <=> AMP + Diphosphate + GMP (R01230, EC 6.3.5.2). Catalysed by GMP synthase (glutamine-hydrolysing): guaA (ACKP2L_04005).
- Xanthosine 5'-phosphate => GMP. ATP + Xanthosine 5'-phosphate + L-Glutamine + H2O <=> AMP + Diphosphate + GMP + L-Glutamate (R01231, EC 6.3.5.2). Catalysed by GMP synthase (glutamine-hydrolysing): guaA.
- UMP <=> UDP. ATP + UMP <=> ADP + UDP (R00158, EC 2.7.4.22). Catalysed by uridylate kinase: pyrH (ACKP2L_04530).
- Adenine => Hypoxanthine. Adenine + H2O <=> Hypoxanthine + Ammonia (R01244, EC 3.5.4.2). Catalysed by adenine deaminase: ade (ACKP2L_08320).
- Hypoxanthine => IMP. IMP + Diphosphate <=> Hypoxanthine + 5-Phospho-alpha-D-ribose 1-diphosphate (R01132, EC 2.4.2.8). Catalysed by hypoxanthine phosphoribosyltransferase: hpt (ACKP2L_04000), hpt (ACKP2L_08065).
- Guanine => GMP. GMP + Diphosphate <=> Guanine + 5-Phospho-alpha-D-ribose 1-diphosphate (R01229, EC 2.4.2.8). Catalysed by hypoxanthine phosphoribosyltransferase: hpt.
- Uracil => UMP. UMP + Diphosphate <=> Uracil + 5-Phospho-alpha-D-ribose 1-diphosphate (R00966, EC 2.4.2.9). Catalysed by uracil phosphoribosyltransferase: upp (ACKP2L_07450).
- Uridine => UMP. ATP + Uridine <=> ADP + UMP (R00964, EC 2.7.1.48). Catalysed by uridine kinase: udk (ACKP2L_04260).
- Uridine => UMP. GTP + Uridine <=> GDP + UMP (R00968, EC 2.7.1.48). Catalysed by uridine kinase: udk.
- Cytidine => CMP. ATP + Cytidine <=> ADP + CMP (R00513, EC 2.7.1.48). Catalysed by uridine kinase: udk.
- Cytidine => CMP. GTP + Cytidine <=> GDP + CMP (R00517, EC 2.7.1.48). Catalysed by uridine kinase: udk.
- Xanthine => Xanthosine 5'-phosphate. Xanthosine 5'-phosphate + Diphosphate <=> Xanthine + 5-Phospho-alpha-D-ribose 1-diphosphate (R02142, EC 2.4.2.8). Catalysed by hypoxanthine phosphoribosyltransferase: hpt.
